AGORA2 Staphylococcus aureus subsp aureus C101: Transport, extracellular (part 2 of 2)
Organism: Staphylococcus aureus subsp aureus C101
183 reactions and 147 genes.

86. Glycyl-L-phenylalanine transport via ABC system (GLYPHEabc)
   ATP [cytosol] + Glycylphenylalanine [extracellular space] + Water [cytosol] → ADP [cytosol] + Glycylphenylalanine [cytosol] + proton [cytosol] + hydrogenphosphate [cytosol]
   Genes: (SARG_RS09530 or SARG_RS09555) or (SARG_RS09565 or SARG_RS09520) or (SARG_RS09525 or SARG_RS09550) or SARG_RS17250 or (SARG_RS09535 or SARG_RS09540 or SARG_RS09545 or SARG_RS06240)

87. Glycyl-L-proline transport via ABC system (GLYPROabc)
   ATP [cytosol] + Glycylproline [extracellular space] + Water [cytosol] → ADP [cytosol] + Glycylproline [cytosol] + proton [cytosol] + hydrogenphosphate [cytosol]
   Genes: (SARG_RS09530 or SARG_RS09555) or (SARG_RS09520 or SARG_RS09565) or (SARG_RS09550 or SARG_RS09525) or SARG_RS17250 or (SARG_RS09540 or SARG_RS09535 or SARG_RS06240 or SARG_RS09545)

88. Glycyl-L-tyrosine transport via ABC system (GLYTYRabc)
   ATP [cytosol] + Glycyl-L-tyrosine [extracellular space] + Water [cytosol] → ADP [cytosol] + Glycyl-L-tyrosine [cytosol] + proton [cytosol] + hydrogenphosphate [cytosol]
   Genes: (SARG_RS09530 or SARG_RS09555) or (SARG_RS09565 or SARG_RS09520) or (SARG_RS09550 or SARG_RS09525) or SARG_RS17250 or (SARG_RS09540 or SARG_RS09535 or SARG_RS06240 or SARG_RS09545)

89. Glycine Reversible Transport via Proton Symport (GLYt2r)
   Glycine [extracellular space] + proton [extracellular space] ⇌ Glycine [cytosol] + proton [cytosol]
   Genes: 585149.6.1864_7.peg or 585149.6.2623_7.peg

90. H2O Transport via Diffusion (H2Ot)
   Water [extracellular space] ⇌ Water [cytosol]

91. h2s transport (diffusion) (H2St)
   Hydrogen sulfide [extracellular space] ⇌ Hydrogen sulfide [cytosol]

92. Heme transport via ABC system (HEMEti), EC 3.6.3.41
   ATP [cytosol] + Water [cytosol] + Protoheme [extracellular space] → ADP [cytosol] + proton [cytosol] + Protoheme [cytosol] + hydrogenphosphate [cytosol]
   Genes: SARG_RS15825 and (SARG_RS09860 or SARG_RS05675 or SARG_RS15830) and SARG_RS15820

93. Mercury (Hg+2) ABC transporter (HG2abc)
   ATP [cytosol] + Water [cytosol] + Hg2+ [cytosol] → ADP [cytosol] + proton [cytosol] + Hg2+ [extracellular space] + hydrogenphosphate [cytosol]
   Genes: SARG_RS04600

94. Transport of L-Histidine by Y+ Transporter (HISCAT1)
   L-histidine [cytosol] ⇌ L-histidine [extracellular space]
   Genes: 585149.6.2492_16.peg

95. Hydroxymethylpyrimidine transport via ABC (HMPyrABC)
   4-Amino-5-hydroxymethyl-2-methylpyrimidine [extracellular space] + ATP [cytosol] + Water [cytosol] → 4-Amino-5-hydroxymethyl-2-methylpyrimidine [cytosol] + ADP [cytosol] + proton [cytosol] + hydrogenphosphate [cytosol]
   Genes: 585149.6.1161_29.peg

96. L-isoleucine reversible transport via proton symport (ILEt2r)
   proton [extracellular space] + L-isoleucine [extracellular space] ⇌ proton [cytosol] + L-isoleucine [cytosol]
   Genes: SARG_RS06615 or SARG_RS11710 or SARG_RS06030

97. Transport of L-Isoleucine  via Sodium Symport (ILEt4)
   L-isoleucine [extracellular space] + Sodium [extracellular space] → L-isoleucine [cytosol] + Sodium [cytosol]
   Genes: 585149.6.1510_27.peg

98. Inosine Transport in via Proton Symport, Reversible (INSt2)
   proton [extracellular space] + Inosine [extracellular space] ⇌ proton [cytosol] + Inosine [cytosol]
   Genes: SARG_RS07560

99. Lactose transport via PEP:Pyr PTS (LACpts), EC 2.8.3.1
   Lactose [extracellular space] + Phosphoenolpyruvate [cytosol] → Lactose 6-phosphate [cytosol] + Pyruvate [cytosol]
   Genes: SARG_RS15895 or SARG_RS15900 or SARG_RS15895

100. L-leucine reversible transport via proton symport (LEUt2r)
   proton [extracellular space] + L-leucine [extracellular space] ⇌ proton [cytosol] + L-leucine [cytosol]
   Genes: SARG_RS06615 or SARG_RS11710 or SARG_RS06030

101. Transport of L-Leucine via Sodium Symport (LEUt4)
   L-leucine [extracellular space] + Sodium [extracellular space] → L-leucine [cytosol] + Sodium [cytosol]
   Genes: 585149.6.1510_27.peg

102. L-lysine transport out via proton antiport (cytoplasm to extracellular) (LYSt3)
   proton [extracellular space] + L-lysine [cytosol] → proton [cytosol] + L-lysine [extracellular space]
   Genes: SARG_RS08975 or SARG_RS17430

103. L-Lactate Reversible Transport via Proton Symport (L_LACt2r)
   proton [extracellular space] + L-lactate [extracellular space] ⇌ proton [cytosol] + L-lactate [cytosol]
   Genes: SARG_RS16765 or SARG_RS05650

104. na1[c]/malate symporter (MALNAt)
   L-malate [extracellular space] + Sodium [extracellular space] ⇌ L-malate [cytosol] + Sodium [cytosol]
   Genes: SARG_RS05285

105. L-malate reversible transport via proton symport (MALt2r)
   proton [extracellular space] + L-malate [extracellular space] ⇌ proton [cytosol] + L-malate [cytosol]
   Genes: SARG_RS05285

106. maltohexaose transport via ABC system (MALTHXabc)
   ATP [cytosol] + Water [cytosol] + Maltohexaose [extracellular space] → ADP [cytosol] + proton [cytosol] + Maltohexaose [cytosol] + hydrogenphosphate [cytosol]
   Genes: SARG_RS06130 or SARG_RS06135 or SARG_RS06120 or SARG_RS06125

107. Maltotriose transport via ABC system (MALTTRabc), EC 3.6.3
   ATP [cytosol] + Water [cytosol] + maltotriose [extracellular space] → ADP [cytosol] + proton [cytosol] + maltotriose [cytosol] + hydrogenphosphate [cytosol]
   Genes: SARG_RS06125 and SARG_RS06130 and SARG_RS06120 and SARG_RS06135

108. maltose transport via ABC system (MALTabc), EC 3.6.3.19
   ATP [cytosol] + Water [cytosol] + Maltose [extracellular space] → ADP [cytosol] + proton [cytosol] + Maltose [cytosol] + hydrogenphosphate [cytosol]
   Genes: SARG_RS06120 or SARG_RS06120 or (SARG_RS06125 and SARG_RS06130 and SARG_RS06135)

109. maltose transport via PEP:Pyr PTS (MALTpts)
   Maltose [extracellular space] + Phosphoenolpyruvate [cytosol] → Maltose 6-phosphate [cytosol] + Pyruvate [cytosol]
   Genes: SARG_RS06265 and unknown gene and SARG_RS10070 and SARG_RS06265

110. Mannose-6-phosphate transport via phosphate antiport (MAN6Pt6_2)
   D-Mannose 6-phosphate [extracellular space] + 2 hydrogenphosphate [cytosol] → D-Mannose 6-phosphate [cytosol] + 2 hydrogenphosphate [extracellular space]
   Genes: SARG_RS06160

111. mannose transport via ABC transporter (MANabc)
   ATP [cytosol] + Water [cytosol] + D-Mannose [extracellular space] → ADP [cytosol] + proton [cytosol] + D-Mannose [cytosol] + hydrogenphosphate [cytosol]

112. D-mannose transport via PEP:Pyr PTS (MANpts)
   D-Mannose [extracellular space] + Phosphoenolpyruvate [cytosol] → D-Mannose 6-phosphate [cytosol] + Pyruvate [cytosol]
   Genes: SARG_RS10070 and unknown gene and SARG_RS05020 and SARG_RS05020 and SARG_RS05020

113. L-methionyl-L-alanine transport via ABC system (METALAabc)
   ATP [cytosol] + Water [cytosol] + L-methionyl-L-alanine [extracellular space] → ADP [cytosol] + proton [cytosol] + L-methionyl-L-alanine [cytosol] + hydrogenphosphate [cytosol]
   Genes: (SARG_RS09555 or SARG_RS09530) or (SARG_RS09565 or SARG_RS09520) or (SARG_RS09550 or SARG_RS09525) or SARG_RS17250 or (SARG_RS06240 or SARG_RS09545 or SARG_RS09540 or SARG_RS09535)

114. D-methionine transport via ABC system (METDabc)
   ATP [cytosol] + Water [cytosol] + D-Methionine [extracellular space] → ADP [cytosol] + proton [cytosol] + D-Methionine [cytosol] + hydrogenphosphate [cytosol]
   Genes: unknown gene and (SARG_RS07205 or SARG_RS09035) and (SARG_RS07210 or SARG_RS09040)

115. L-methionine S-oxide transport via ABC system (METSOX1abc)
   ATP [cytosol] + Water [cytosol] + L-Methionine Sulfoxide [extracellular space] → ADP [cytosol] + proton [cytosol] + L-Methionine Sulfoxide [cytosol] + hydrogenphosphate [cytosol]
   Genes: (SARG_RS09035 or SARG_RS07205) and unknown gene and (SARG_RS09040 or SARG_RS07210)

116. L-methionine R-oxide transport via ABC system (METSOX2abc)
   ATP [cytosol] + Water [cytosol] + L-methionine-R-sulfoxide [extracellular space] → ADP [cytosol] + proton [cytosol] + L-methionine-R-sulfoxide [cytosol] + hydrogenphosphate [cytosol]
   Genes: (SARG_RS07210 or SARG_RS09040) and (SARG_RS09035 or SARG_RS07205) and unknown gene

117. L-methionine transport via ABC system (METabc)
   ATP [cytosol] + Water [cytosol] + L-methionine [extracellular space] → ADP [cytosol] + proton [cytosol] + L-methionine [cytosol] + hydrogenphosphate [cytosol]
   Genes: 585149.6.167_28.peg or 585149.6.168_27.peg or 585149.6.169_26.peg or 585149.6.585_23.peg or 585149.6.587_25.peg or 585149.6.950_23.peg

118. L-methionine reversible transport via proton symport (METt2r)
   proton [extracellular space] + L-methionine [extracellular space] ⇌ proton [cytosol] + L-methionine [cytosol]
   Genes: 585149.6.2502.peg

119. Menaquinone Secretion/ Uptake (Menaquinone 8) (MK8t)
   Menaquinone 8 [cytosol] ⇌ Menaquinone 8 [extracellular space]

120. mannitol transport via PEP:Pyr PTS (MNLpts)
   D-Mannitol [extracellular space] + Phosphoenolpyruvate [cytosol] → D-Mannitol 1-phosphate [cytosol] + Pyruvate [cytosol]
   Genes: unknown gene and SARG_RS15690 and SARG_RS10070 and SARG_RS15700 and SARG_RS15690

121. manganese transport via ABC system (MNabc), EC 3.6.3.35
   ATP [cytosol] + Water [cytosol] + Mn2+ [extracellular space] → ADP [cytosol] + proton [cytosol] + Mn2+ [cytosol] + hydrogenphosphate [cytosol]
   Genes: SARG_RS08105 and SARG_RS08110 and unknown gene and SARG_RS08100

122. manganese transport in via proton symport (MNt2)
   proton [extracellular space] + Mn2+ [extracellular space] → proton [cytosol] + Mn2+ [cytosol]
   Genes: SARG_RS10175

123. Menaquinone 7 secretion (MQN7te)
   Menaquinone 7 [cytosol] → Menaquinone 7 [extracellular space]

124. Nicotinic acid transport by proton symport reversible (NACt2r)
   proton [cytosol] + Nicotinate [cytosol] ⇌ proton [extracellular space] + Nicotinate [extracellular space]

125. sodium transport out via proton antiport (NAt3)
   proton [extracellular space] + Sodium [cytosol] → proton [cytosol] + Sodium [extracellular space]
   Genes: (SARG_RS17115 or SARG_RS08085 or SARG_RS09635) or ((SARG_RS09635 or SARG_RS08085 or SARG_RS17115) and SARG_RS16415)

126. Nicotinamide transport by proton symport reversible (NCAMt2r)
   proton [cytosol] + Nicotinamide [cytosol] ⇌ proton [extracellular space] + Nicotinamide [extracellular space]

127. Transport of Ammonium ion (NH4tb), EC 3.2.1.18
   Ammonium [extracellular space] ⇌ Ammonium [cytosol]

128. nickel transport via ABC system (NIabc), EC 3.6.3.24
   ATP [cytosol] + Water [cytosol] + nickel [extracellular space] → ADP [cytosol] + proton [cytosol] + nickel [cytosol] + hydrogenphosphate [cytosol]
   Genes: SARG_RS05300

129. nitrate transport in via proton symport (NO3t2)
   proton [extracellular space] + Nitrate [extracellular space] → proton [cytosol] + Nitrate [cytosol]
   Genes: SARG_RS16865

130. nitrate transport in via nitrite antiport (NO3t7)
   Nitrite [cytosol] + Nitrate [extracellular space] → Nitrite [extracellular space] + Nitrate [cytosol]
   Genes: 585149.6.2569_15.peg

131. O2 transport in via diffusion (O2t5i)
   O2 [extracellular space] → O2 [cytosol]

132. Lead (Pb+2) ABC transporter (PBt)
   ATP [cytosol] + Water [cytosol] + Lead [cytosol] → ADP [cytosol] + proton [cytosol] + Lead [extracellular space] + hydrogenphosphate [cytosol]
   Genes: SARG_RS04600

133. pimelate transport via diffusion, reversible (PIMEtr)
   Pimelate [extracellular space] ⇌ Pimelate [cytosol]

134. phosphate transport via ABC system (PIabc), EC 3.6.3.27
   ATP [cytosol] + Water [cytosol] + hydrogenphosphate [extracellular space] → ADP [cytosol] + proton [cytosol] + 2 hydrogenphosphate [cytosol]
   Genes: SARG_RS11615 and SARG_RS11605 and SARG_RS11610 and SARG_RS11620

135. PIt6b irreversible (PIt6bi)
   proton [extracellular space] + hydrogenphosphate [extracellular space] → proton [cytosol] + hydrogenphosphate [cytosol]
   Genes: SARG_RS08265

136. PIt7ir
   3 Sodium [extracellular space] + hydrogenphosphate [extracellular space] → 3 Sodium [cytosol] + hydrogenphosphate [cytosol]
   Genes: SARG_RS05635

137. Pantothenate sodium symporter (PNTOt4)
   Sodium [extracellular space] + (R)-Pantothenate [extracellular space] → Sodium [cytosol] + (R)-Pantothenate [cytosol]
   Genes: 585149.6.2081_1.peg

138. Diphosphate export via proton symport (PPIt2e)
   proton [cytosol] + Diphosphate [cytosol] → proton [extracellular space] + Diphosphate [extracellular space]
   Genes: SARG_RS08265

139. Transport of Proline via Pat4 (PROPAT4te)
   L-proline [extracellular space] ⇌ L-proline [cytosol]
   Genes: SARG_RS07815

140. L proline transport in via proton symport (PROt2)
   proton [extracellular space] + L-proline [extracellular space] → proton [cytosol] + L-proline [cytosol]
   Genes: SARG_RS07815

141. Na+/Proline-L Symporter (PROt4)
   Sodium [extracellular space] + L-proline [extracellular space] → Sodium [cytosol] + L-proline [cytosol]
   Genes: SARG_RS14530

142. Putrescine-ABC transport (PTRCabc), EC 3.6.3.31
   ATP [cytosol] + Water [cytosol] + Putrescine [extracellular space] → ADP [cytosol] + proton [cytosol] + hydrogenphosphate [cytosol] + Putrescine [cytosol]
   Genes: unknown gene and SARG_RS10155 and unknown genes and SARG_RS10150 and SARG_RS10160 and SARG_RS10145

143. riboflavin transport in via proton symport reversible (RIBFLVt2r)
   proton [extracellular space] + Riboflavin [extracellular space] ⇌ proton [cytosol] + Riboflavin [cytosol]
   Genes: SARG_RS12085

144. salicin transport via PEP:Pyr PTS (SALCpts)
   Phosphoenolpyruvate [cytosol] + Salicin [extracellular space] → Pyruvate [cytosol] + Salicin 6-phosphate [cytosol]
   Genes: unknown genes and SARG_RS10070 and unknown gene

145. D sorbitol transport via PEPPyr PTS (SBTpts)
   Phosphoenolpyruvate [cytosol] + D-glucitol [extracellular space] → Pyruvate [cytosol] + D-Sorbitol 6-phosphate [cytosol]
   Genes: unknown genes and SARG_RS10070 and unknown gene

146. L-serine reversible transport via proton symport (SERt2r)
   proton [extracellular space] + L-serine [extracellular space] ⇌ proton [cytosol] + L-serine [cytosol]
   Genes: SARG_RS17110 or SARG_RS13375

147. Siroheme transport via ABC system (SHEMEabc)
   ATP [cytosol] + Water [cytosol] + Siroheme [extracellular space] → ADP [cytosol] + proton [cytosol] + hydrogenphosphate [cytosol] + Siroheme [cytosol]

148. sulfate transport in via proton symport (SO4t2)
   proton [extracellular space] + sulfate [extracellular space] ⇌ proton [cytosol] + sulfate [cytosol]

149. spermidine transport via ABC system (SPMDabc), EC 3.6.3.31
   ATP [cytosol] + Water [cytosol] + Spermidine [extracellular space] → ADP [cytosol] + proton [cytosol] + hydrogenphosphate [cytosol] + Spermidine [cytosol]
   Genes: unknown gene and SARG_RS10155 and unknown genes and SARG_RS10160 and SARG_RS10150 and SARG_RS10145

150. succinate transport via proton symport (SUCCt2r)
   proton [extracellular space] + Succinate [extracellular space] ⇌ proton [cytosol] + Succinate [cytosol]

151. sucrose transport via PEP:Pyr PTS (SUCpts), EC 2.7.1.69
   Phosphoenolpyruvate [cytosol] + Sucrose [extracellular space] → Pyruvate [cytosol] + Sucrose 6-phosphate [cytosol]
   Genes: SARG_RS16820 and SARG_RS16820 and SARG_RS10070 and unknown gene

152. Thymidine Transport in via Proton Symport Reversible (THMDt2r)
   proton [extracellular space] + Thymidine [extracellular space] ⇌ proton [cytosol] + Thymidine [cytosol]
   Genes: SARG_RS07560

153. Thymidine Transport in via Sodium Symport (THMDt4)
   Sodium [extracellular space] + Thymidine [extracellular space] → Sodium [cytosol] + Thymidine [cytosol]
   Genes: SARG_RS06655

154. thiamine transport via ABC system (THMabc)
   ATP [cytosol] + Water [cytosol] + Thiamin [extracellular space] → ADP [cytosol] + proton [cytosol] + hydrogenphosphate [cytosol] + Thiamin [cytosol]
   Genes: SARG_RS10040 and SARG_RS10035 and unknown gene

155. Trimethylamine N-oxide transport via proton symport, reversible (TMAOt2r)
   proton [extracellular space] + Trimethylamine N-oxide [extracellular space] ⇌ proton [cytosol] + Trimethylamine N-oxide [cytosol]

156. Trimethylamine transport via proton symport, reversible (TMAt2r)
   proton [extracellular space] + trimethylamine [extracellular space] ⇌ proton [cytosol] + trimethylamine [cytosol]

157. trehalose transport via PEP:Pyr PTS (TREpts), EC 2.7.1.69
   Phosphoenolpyruvate [cytosol] + Trehalose [extracellular space] → Pyruvate [cytosol] + alpha,alpha-Trehalose 6-phosphate [cytosol]
   Genes: SARG_RS07265 and SARG_RS10070 and unknown gene and SARG_RS07265

158. uracil transport in via proton symport (URAt2)
   proton [extracellular space] + uracil [extracellular space] → proton [cytosol] + uracil [cytosol]
   Genes: SARG_RS10630

159. Urea Transport via Facilitate Diffusion (UREAt)
   Urea [extracellular space] ⇌ Urea [cytosol]
   Genes: SARG_RS16345

160. Uridine Transport in via Proton Symport Reversible (URIt2r)
   proton [extracellular space] + Uridine [extracellular space] ⇌ proton [cytosol] + Uridine [cytosol]
   Genes: SARG_RS07560

161. Uridine Transport in via Sodium Symport (URIt4)
   Sodium [extracellular space] + Uridine [extracellular space] → Sodium [cytosol] + Uridine [cytosol]
   Genes: SARG_RS06655

162. L-valine reversible transport via proton symport (VALt2r)
   proton [extracellular space] + L-valine [extracellular space] ⇌ proton [cytosol] + L-valine [cytosol]
   Genes: SARG_RS06030 or SARG_RS11710 or SARG_RS06615

163. L-Valine Transport in via Sodium Symport (VALt4)
   Sodium [extracellular space] + L-valine [extracellular space] → Sodium [cytosol] + L-valine [cytosol]
   Genes: 585149.6.1510_27.peg

164. xanthine transport in via proton symport (XANt2)
   proton [extracellular space] + Xanthine [extracellular space] → proton [cytosol] + Xanthine [cytosol]
   Genes: 585149.6.543.peg

165. zinc transport via ABC system (ZNabc), EC 3.6.3.5
   ATP [cytosol] + Water [cytosol] + Zinc [extracellular space] → ADP [cytosol] + proton [cytosol] + hydrogenphosphate [cytosol] + Zinc [cytosol]
   Genes: SARG_RS12760 and unknown gene and SARG_RS12755

166. Major Facilitator (Mfs) Tcdb:2.A.18.6.3 (r1144)
   L-glutamate [extracellular space] + Sodium [extracellular space] → L-glutamate [cytosol] + Sodium [cytosol]
   Genes: SARG_RS16635

167. Free Diffusion (r1421)
   formaldehyde [extracellular space] ⇌ formaldehyde [cytosol]

168. Y+Lat2 Utilized Transport (r1667)
   L-arginine [extracellular space] + Ornithine [cytosol] ⇌ L-arginine [cytosol] + Ornithine [extracellular space]
   Genes: 585149.6.113.peg or 585149.6.1259.peg

169. Major Facilitator(MFS) TCDB:2.A.1.14.6 (r2137)
   Chloride [extracellular space] ⇌ Chloride [cytosol]

170. Adenosylcobalamin transport via ABC system (ADOCBLabc)
   Adenosylcobalamin [extracellular space] + ATP [cytosol] + Water [cytosol] → Adenosylcobalamin [cytosol] + ADP [cytosol] + proton [cytosol] + hydrogenphosphate [cytosol]
   Genes: 585149.6.745_55.peg

171. Release of B12 by SIMPle Diffusion (CBLTDe)
   Adenosylcobalamin [cytosol] → Adenosylcobalamin [extracellular space]

172. Cob(1)alamin transport via ABC system (CBL1abc), EC 3.6.3.33
   ATP [cytosol] + Cob(I)alamin [extracellular space] + Water [cytosol] → ADP [cytosol] + Cob(I)alamin [cytosol] + proton [cytosol] + hydrogenphosphate [cytosol]

173. Cobalamin secretion (CBl1te)
   Cob(I)alamin [cytosol] → Cob(I)alamin [extracellular space]

174. Copper transport via ABC system (Cuabc), EC 3.6.3.4
   ATP [cytosol] + Cu2+ [extracellular space] + Water [cytosol] → ADP [cytosol] + Cu2+ [cytosol] + proton [cytosol] + hydrogenphosphate [cytosol]
   Genes: SARG_RS04600

175. Copper export via ATPase (Cut1), EC 3.6.3, 3.6.3.4
   ATP [cytosol] + Cu2+ [cytosol] + Water [cytosol] → ADP [cytosol] + Cu2+ [extracellular space] + proton [cytosol] + hydrogenphosphate [cytosol]
   Genes: SARG_RS04600

176. H+/K+ Gastric/Non-Gastric P-ATPase And ABC ATPase (HKt), EC 3.6.3.10, 3.6.3.12
   ATP [cytosol] + Water [cytosol] + potassium [extracellular space] → ADP [cytosol] + proton [extracellular space] + potassium [cytosol] + hydrogenphosphate [cytosol]
   Genes: SARG_RS15320 or SARG_RS15325 or SARG_RS15315

177. potassium transport via uniport reversible (facilitated diffusion) (Kt1r)
   potassium [extracellular space] ⇌ potassium [cytosol]

178. potassium proton antiporter irreversible (Kt3)
   proton [extracellular space] + potassium [cytosol] → proton [cytosol] + potassium [extracellular space]
   Genes: SARG_RS10090

179. ammonium transport out via K+ antiport (NH4t4)
   potassium [cytosol] + Ammonium [extracellular space] → potassium [extracellular space] + Ammonium [cytosol]
   Genes: SARG_RS15130

180. magnesium transport via ABC system (MG2abc), EC 3.6.3.2
   ATP [cytosol] + Water [cytosol] + magnesium [extracellular space] → ADP [cytosol] + proton [cytosol] + magnesium [cytosol] + hydrogenphosphate [cytosol]

181. magnesium transport in/out via permease (no H+) (MGt5)
   magnesium [cytosol] ⇌ magnesium [extracellular space]
   Genes: SARG_RS16645 or SARG_RS16815

182. D-ribose transport out via ABC system (RIBABCte)
   ATP [cytosol] + Water [cytosol] + D-ribose [cytosol] → ADP [cytosol] + proton [cytosol] + hydrogenphosphate [cytosol] + D-ribose [extracellular space]
   Genes: unknown gene and SARG_RS06415 and unknown genes

183. D-ribose transport via ABC system (RIBabc), EC 3.6.3.17
   ATP [cytosol] + Water [cytosol] + D-ribose [extracellular space] → ADP [cytosol] + proton [cytosol] + hydrogenphosphate [cytosol] + D-ribose [cytosol]
   Genes: (unknown gene and SARG_RS06415 and unknown genes or SARG_RS06420